Oxidative Phosphorylation in Mycoplasmoides genitalium G37
Subsystem of mgen (cdanielmachado/carveme), a genome-scale metabolic model of Mycoplasmoides genitalium G37. It holds 6 reactions and 4 genes.
The model file names no subsystems; reactions are grouped by the subsystem or pathway that their identifiers have in BiGG, VMH, KEGG or MetaCyc, so a group may be only a fragment of its pathway.

- ADP [cytosol] + 4 H+ [periplasm] + Phosphate [cytosol] <-> ATP [cytosol] + H2O [cytosol] + 3 H+ [cytosol]. ATP synthase (four protons for one ATP) (periplasm) (EC 3.6.3.14), encoded by MG399.
- ATP [cytosol] + Calcium [extracellular space] + H2O [cytosol] -> ADP [cytosol] + Calcium [cytosol] + H+ [cytosol] + Phosphate [cytosol]. Calcium transport via ABC system (EC 3.6.3.8), encoded by MG071.
- 2 H+ [cytosol] + 0.5 O2 [cytosol] + Ubiquinol-8 [cytosol] -> H2O [cytosol] + 2 H+ [periplasm] + Ubiquinone-8 [cytosol]. Cytochrome oxidase bd (ubiquinol-8: 2 protons) (periplasm), no gene assigned.
- Glycerol 3-phosphate + Ubiquinone-8 -> Dihydroxyacetone phosphate + Ubiquinol-8 in the cytosol. Glycerol-3-phosphate dehydrogenase (ubiquinone-8), no gene assigned.
- 2 H+ [extracellular space] + NADH [cytosol] + NADP+ [cytosol] -> 2 H+ [cytosol] + NAD+ [cytosol] + NADPH [cytosol]. NAD(P) transhydrogenase (EC 1.6.1.1), no gene assigned.
- H+ + NADPH + Oxidized thioredoxin -> NADP+ + Reduced thioredoxin in the cytosol. Thioredoxin reductase (NADPH) (EC 1.6.4.5, 1.8.1.9), encoded by MG102 or MG124.

Genes: MG399, MG071, MG102, MG124